837.83 (emmamglass/reconstructor): fatty acid beta-oxidation II (peroxisome)
Organism: Porphyromonas gingivalis
3 reactions and 4 genes.
The model file names no subsystems; reactions are grouped by the subsystem or pathway that their identifiers have in BiGG, VMH, KEGG or MetaCyc, so a group may be only a fragment of its pathway.
The model names genes by KEGG entries, such as pgi:PG_1076. These are probably homologs, not this organism's own genes.

1. Acyl-Coa Oxidase (rxn35693_c), EC 1.3.3.6
   Hexanoyl-CoA + O2 -> (2E)-Hexenoyl-CoA + H2O2  (cytosol)
   Genes: pgi:PG_1076 or ctc:CTC_01387 or lbj:LBJ_1648 or fnu:FN1424

2. Acyl-Coa Oxidase (rxn35692_c), EC 1.3.3.6
   Myristoyl-CoA + O2 -> (2E)-Tetradecenoyl-CoA + H2O2  (cytosol)
   Genes: lbj:LBJ_1648

3. Acyl-Coa Oxidase (rxn35691_c), EC 1.3.3.6
   O2 + Palmitoyl-CoA -> (2E)-Hexadecenoyl-CoA + H2O2  (cytosol)
   Genes: lbj:LBJ_1648